A KEGG organism pathway
Organism: Staphylococcus aureus subsp. aureus ST228/18412 (MRSA) (Prokaryotes > Bacteria > Bacilli > Staphylococcus)
The steps and any description are KEGG's general ones. This genome's genes are matched to them by orthology.

[Genes]
clfB (SAI7S6_1019670): Clumping factor B [K14192]
isdA (SAI7S6_1008030): Iron-regulated surface determinant protein A [K14193]
sdrC (SAI7S6_1004300): Serine-aspartate repeat-containing protein C [K14194]
sdrD (SAI7S6_1004310): Serine-aspartate repeat-containing protein D [K14194]
sdrE (SAI7S6_1004320): Serine-aspartate repeat-containing protein E [K14194]
sasG (SAI7S6_1018570): Surface protein G [K14195]
SAI7S6_1018580: Cell wall anchor protein [K14195]
SAI7S6_1000670: Gram-positive signal peptide protein, YSIRK family [K14196]
sbi (SAI7S6_1017930): Immunoglobulin-binding protein sbi [K14197]
sak (SAI7S6_1014720): Staphylokinase [K14198]
fib (SAI7S6_1008240): Fibrinogen-binding protein [K14200]
clfA (SAI7S6_1006190): Clumping factor A [K14201]
set11 (SAI7S6_1003080): Exotoxin=11 [K23586]
SAI7S6_1003070: Superantigen-like protein 5 [K23587]
set15 (SAI7S6_1003140): Exotoxin=15 [K23587]
map (SAI7S6_1014710): Protein map [K14204]
SAI7S6_1005120: ABC transporter, ATP-binding protein [K19079]
vraG (SAI7S6_1005130): ABC transporter permease [K19080]
dltA (SAI7S6_1006550): D-alanine--poly(phosphoribitol) ligase subunit 1 [K03367; EC 6.1.1.13]
dltB (SAI7S6_1006560): DltB membrane protein [K03739]
dltD (SAI7S6_1006570): Poly D-alanine transfer protein [K03740]
mprF (SAI7S6_1009780): Phosphatidylglycerol lysyltransferase [K14205; EC 2.3.2.3]
aur (SAI7S6_1019740): Zinc metalloproteinase aureolysin [K01401; EC 3.4.24.29]
lukD (SAI7S6_1013360): Leukotoxin, LukD [K11038]
lukE (SAI7S6_1013370): Leukotoxin S-subunit [K11038]
hlgA (SAI7S6_1017940): Gamma-hemolysin component A, HlgA [K11038]
hlgC (SAI7S6_1017950): Gamma-hemolysin component C [K11038]
hlgB (SAI7S6_1017960): Gamma-hemolysin component B [K11038]
entG (SAI7S6_1013410): Enterotoxin type G [K11040]
sen (SAI7S6_1013420): Enterotoxin SeN [K11040]
sei (SAI7S6_1013430): Extracellular enterotoxin type I [K11040]
sem (SAI7S6_1013440): Enterotoxin [K11040]
seo (SAI7S6_1013450): Enterotoxin [K11040]
entA (SAI7S6_1014740): Enterotoxin type A [K11040]
SAI7S6_1008330: Putative uncharacterized protein [K11041]

The pathway described above: Staphylococcus aureus infection - Staphylococcus aureus subsp. aureus ST228/18412 (MRSA)
KEGG pathway sauv05150
Class: Human Diseases > Infectious disease: bacterial
